One subsystem of AGORA2 Bacillus thuringiensis serovar thuringiensis str IS5056, a genome-scale metabolic model of Bacillus thuringiensis serovar thuringiensis str IS5056, version 2.01: 4 reactions and 4 genes.

- Dimethylallyl diphosphate + Isopentenyl diphosphate → Geranyl diphosphate + Diphosphate in the cytosol. Dimethylallyltranstransferase (EC 2.5.1.1), encoded by unknown gene and H175_RS21120 and unknown genes.
- Geranyl diphosphate + Isopentenyl diphosphate → Farnesyl diphosphate + Diphosphate in the cytosol. Geranyltranstransferase (EC 2.5.1.10), encoded by unknown gene and H175_RS21120 and unknown genes.
- Farnesyl diphosphate + Isopentenyl diphosphate → 2-trans,6-trans,10-trans-geranylgeranyl diphosphate(3-) + Diphosphate in the cytosol. Farnesyltranstransferase (EC 2.5.1.29), encoded by H175_RS07590 or H175_RS07580.
- Farnesyl diphosphate + Isopentenyl diphosphate → Diphosphate + trans,trans,cis-Geranylgeranyl diphosphate in the cytosol. Farnesyltranstransferase (Trans, Trans, Cis-Geranylgeranyl Diphosphate-Generating) (EC 2.5.1.-), encoded by H175_RS19270.

Subsystem: Cholesterol metabolism